Folate biosynthesis in Staphylococcus aureus subsp. aureus 6850
Subsystem of 1392476.3 (emmamglass/PATHGENN), a genome-scale metabolic model of Staphylococcus aureus subsp. aureus 6850. It holds 16 reactions and 14 genes.
The model file names no subsystems; reactions are grouped by the subsystem or pathway that their identifiers have in BiGG, VMH, KEGG or MetaCyc, so a group may be only a fragment of its pathway.
Identifiers like saue:RSAU_000687 are KEGG genes, often of other species, which seem to stand in for this genome's matching genes.

1. 7-carboxy-7-carbaguanine:ammonia ligase (ADP-forming) (rxn16824_c), EC 6.3.4.20
   2-amino-4-oxo-4,7-dihydro-3H-pyrrolo[2,3-d]pyrimidine-5-carboxylate + ATP + NH3 -> 7-Cyano-7-deazaguanine + H2O + ADP + Phosphate + H+  (cytosol)
   Genes: saue:RSAU_000687

2. Molybdenum Cofactor Biosynthesis Protein 1 (rxn24829_c), EC 4.1.99.18
   H2O + GTP -> 8-amino-2,12,12-trihydroxy-4,4a,5a,6,9,10,11,11a,12,12a-decahydro-[1,3,2]dioxaphosphinino[4',5':5,6]pyrano[3,2-g]pteridine 2-oxide + PPi + H+  (cytosol)
   Genes: suk:SAA6008_02305

3. Gtp 8,9-Hydrolase (rxn00302_c), EC 3.5.4.16
   H2O + GTP -> Formamidopyrimidine nucleoside triphosphate + H+  (cytosol)
   Genes: sam:MW0521 or got:AXE85_04015

4. Formamidopyrimidine Nucleoside Triphosphate Amidohydrolase (rxn03419_c), EC 3.5.4.16
   H2O + Formamidopyrimidine nucleoside triphosphate <-> Formate + 2,5-Diaminopyrimidine nucleoside triphosphate + H+  (cytosol)
   Genes: sam:MW0521 or got:AXE85_04015

5. 2,5-Diaminopyrimidine Nucleoside Triphosphate Mutase (rxn03421_c), EC 3.5.4.16
   2,5-Diaminopyrimidine nucleoside triphosphate <-> 2,5-Diamino-6-(5'-triphosphoryl-3',4'-trihydroxy-2'-oxopentyl)- amino-4-oxopyrimidine  (cytosol)
   Genes: sam:MW0521 or got:AXE85_04015

6. 2-Amino-4-Hydroxy-6-(Erythro-1,2,3-Trihydroxypropyl) Dihydropteridine Triphosphate Hydrolase (rxn03174_c), EC 3.5.4.16
   2,5-Diamino-6-(5'-triphosphoryl-3',4'-trihydroxy-2'-oxopentyl)- amino-4-oxopyrimidine -> 7,8-Dihydroneopterin 3'-triphosphate + H2O  (cytosol)
   Genes: sam:MW0521 or got:AXE85_04015

7. 2-Amino-4-Hydroxy-6-(Erythro-1,2,3-Trihydroxypropyl) Dihydropteridine Triphosphate Phosphohydrolase (Alkaline Optimum) (rxn03167_c), EC 3.1.3.1
   3 H2O + 7,8-Dihydroneopterin 3'-triphosphate -> Dihydroneopterin + 3 Phosphate + 2 H+  (cytosol)
   Genes: saue:RSAU_002470 or llm:llmg_1854

8. Dihydroneopterin Aldolase (rxn30368_c), EC 4.1.2.25
   Dihydroneopterin <-> Glycolaldehyde + 6-hydroxymethyl dihydropterin  (cytosol)
   Genes: sau:SA0473

9. 2-amino-4-hydroxy-6-hydroxymethyldihydropteridine diphosphokinase (rxn30396_c), EC 2.7.6.3
   6-hydroxymethyl dihydropterin + ATP <-> 2-Amino-4-hydroxy-6-hydroxymethyl-7-8-dihydropteridinediphosphate + AMP + 2 H+  (cytosol)
   Genes: suu:M013TW_0488

10. (2-amino-4-hydroxy-7,8-dihydropteridin-6-yl)methyl-diphosphate:4-aminobenzoate 2-amino-4-hydroxydihydropteridine-6-methenyltransferase (rxn30380_c), EC 2.5.1.15
   ABEE + 2-Amino-4-hydroxy-6-hydroxymethyl-7-8-dihydropteridinediphosphate -> PPi + Dihydropteroate  (cytosol)
   Genes: suu:M013TW_0486

11. 7,8-dihydrofolate synthetase (rxn19488_c), EC 6.3.2.12, 6.3.2.17
   Dihydropteroate + ATP + L-Glutamate -> Dihydrofolate + ADP + Phosphate + H+  (cytosol)
   Genes: saue:RSAU_001522

12. 2-Amino-4-hydroxy-6-hydroxymethyl-7,8-dihydropteridine:4- (rxn30369_c), EC 2.5.1.15
   ABEE + 6-hydroxymethyl dihydropterin <-> H2O + Dihydropteroate  (cytosol)
   Genes: suu:M013TW_0486

13. 2-Amino-4-Hydroxy-6-(Erythro-1,2,3-Trihydroxypropyl) Dihydropteridine Triphosphate Lyase (rxn02986_c), EC 4.2.3.12
   7,8-Dihydroneopterin 3'-triphosphate <-> Triphosphate + 6-Pyruvoyltetrahydropterin  (cytosol)
   Genes: sau:SA0666

14. 7,8-Dihydroneopterin 3'-Triphosphate Acetaldehyde-Lyase (6-Carboxy-5,6,7,8-Tetrahydropterin And Triphosphate-Forming) (rxn16806_c), EC 4.1.2.50
   H2O + 7,8-Dihydroneopterin 3'-triphosphate <-> 2-amino-4-oxo-3,4,5,6,7,8-hexahydropteridine-6-carboxylate + H+ + Acetaldehyde + Triphosphate  (cytosol)
   Genes: sau:SA0666

15. Aminodeoxychorismate Synthase (rxn20499_c), EC 2.6.1.85
   L-Glutamine + Chorismate <-> ADC + L-Glutamate  (cytosol)
   Genes: saue:RSAU_000689 or sue:SAOV_0747

16. Aminodeoxychorismate Lyase (rxn19071_c), EC 4.1.3.38
   ADC -> ABEE + Pyruvate + H+  (cytosol)
   Genes: saue:RSAU_000690